One subsystem of output_orthofinder_from_UTI89 (PaulineGHG/aucomana), a genome-scale metabolic model of an organism or community that the file does not name: 4 reactions and 6 genes.

1. ADP reductase
   ADP + a reduced thioredoxin -> dADP + an oxidized thioredoxin + H2O  (cytosol)
   Genes: (ECIAI1_2771) or (ECIAI1_2312) or (ECIAI1_2772) or (ECIAI1_2313)

2. nucleoside diphosphate kinase
   dADP + ATP -> dATP + ADP  (cytosol)
   Genes: ECIAI1_2570

3. NrdD subunit of ribonucleoside-triphosphate reductase and anaerobic nucleoside-triphosphate reductase activating system
   formate + ATP + H+ -> CO2 + dATP + H2O  (cytosol)
   Genes: ECIAI1_4470

4. ribonucleoside diphosphate reductase 1
   ADP + a reduced NrdH glutaredoxin-like protein -> dADP + an oxidized NrdH glutaredoxin-like protein + H2O  (cytosol)
   Genes: (ECIAI1_2771) or (ECIAI1_2312) or (ECIAI1_2772) or (ECIAI1_2313)

Subsystem: adenosine deoxyribonucleotides de novo biosynthesis II